916.0 (lanl/friendlyNets): Porphyrin and chlorophyll metabolism
Organism: Nitrosomonas eutropha
23 reactions and 13 genes.
The model file names no subsystems; reactions are grouped by the subsystem or pathway that their identifiers have in BiGG, VMH, KEGG or MetaCyc, so a group may be only a fragment of its pathway.

1. Uroporphyrinogen I carboxy-lyase, EC 4.1.1.37
   UroporphyrinogenI + 4 H+ => CoproporphyrinogenI + 4 CO2  (cytosol)
   Genes: SFU79399.1

2. ATP:cob(I)yrinic acid-a,c-diamide Cobeta-adenosyltransferase, EC 2.5.1.17
   Cob(I)yrinate diamide + ATP + H+ => Triphosphate + Adenosyl cobyrinate diamide  (cytosol)
   Genes: SFU29296.1

3. 5-aminolevulinate hydro-lyase (adding 5-aminolevulinate and cyclizing; porphobilinogen-forming), EC 4.2.1.24
   2 5-Aminolevulinate => 2 H2O + H+ + Porphobilinogen  (cytosol)
   Genes: SFU60477.1

4. porphobilinogen:(4-[2-carboxyethyl]-3-[carboxymethyl]pyrrol-2-yl)methyltransferase (hydrolysing), EC 2.5.1.61, 4.3.1.8
   4 Porphobilinogen + H2O => Hydroxymethylbilane + 4 NH3  (cytosol)
   Genes: SFU44049.1

5. Hydroxymethylbilane hydro-lyase(cyclizing), EC 4.2.1.75
   Hydroxymethylbilane <=> UroporphyrinogenIII + H2O  (cytosol)
   Genes: SFU44039.1

6. Uroporphyrinogen-III carboxy-lyase, EC 4.1.1.37
   4 H+ + UroporphyrinogenIII => 4 CO2 + CoproporphyrinogenIII  (cytosol)
   Genes: SFU79399.1

7. Coproporphyrinogen:oxygen oxidoreductase(decarboxylating), EC 1.3.3.3
   CoproporphyrinogenIII + O2 + 2 H+ => ProtoporphyrinogenIX + 2 H2O + 2 CO2  (cytosol)
   Genes: SFU29842.1

8. S-Adenosyl-L-methionine:uroporphyrin-III C-methyltransferase, EC 1.3.1.76
   Precorrin 2 + NAD <=> Sirohydrochlorin + NADH + 2 H+  (cytosol)
   Genes: SFU44539.1

9. S-Adenosyl-L-methionine:uroporphyrin-III C-methyltransferase, EC 4.99.1.4
   Siroheme + 2 H+ <=> Sirohydrochlorin + Fe2+  (cytosol)
   Genes: SFU44539.1

10. Fe(II):oxygen oxidoreductase, EC 1.16.3.1
   4 Fe2+ + O2 + 4 H+ => 4 fe3 + 2 H2O  (cytosol)
   Genes: SFU40193.1

11. protoheme ferro-lyase (protoporphyrin-forming), EC 4.99.1.1
   Protoporphyrin + Fe2+ <=> Heme + 2 H+  (cytosol)
   Genes: SFU35573.1

12. protoheme IX farnesyltransferase, EC 2.5.1.-
   Heme + Farnesyldiphosphate + H2O => hemeO + PPi + H+  (cytosol)
   Genes: SFU60771.1

13. (S)-4-Amino-5-oxopentanoate 4,5-aminomutase, EC 5.4.3.8
   5-Aminolevulinate <=> L-Glutamate1-semialdehyde  (cytosol)
   Genes: SFU27537.1

14. L-glutamate-semialdehyde: NADP+ oxidoreductase(L-glutamyl-tRNA(Glu)-forming), EC 1.2.1.70
   NADPH + H+ + L-Glutamyl-tRNA-Glu <=> NADP + L-Glutamate1-semialdehyde + tRNA-Glu  (cytosol)
   Genes: SFU82459.1

15. L-Glutamate:tRNA(Glu) ligase (AMP-forming), EC 6.1.1.17, 6.1.1.24
   tRNA-Glu + ATP + L-Glutamate => L-Glutamyl-tRNA-Glu + PPi + AMP + H+  (cytosol)
   Genes: SFU65375.1

16. ATP:cobinamide Cobeta-adenosyltransferase, EC 2.5.1.17
   Cobinamide + ATP + H+ => Adenosyl cobinamide + Triphosphate  (cytosol)
   Genes: SFU29296.1

17. rxn04413, EC 2.7.1.156
   GTP + Adenosyl cobinamide => GDP + H+ + Adenosyl cobinamide phosphate  (cytosol)

18. Adenosyl cobinamide phosphate guanyltransferase, EC 2.7.7.62
   Adenosyl cobinamide phosphate + GTP => Adenosylcobinamide-GDP + PPi + H+  (cytosol)

19. Adenosylcobalamin 5'-phosphate synthase, EC 2.7.8.26
   alpha-Ribazole + Adenosylcobinamide-GDP => H+ + GMP + Calomide  (cytosol)

20. ATP:cob(I)alamin Co-beta-adenosyltransferase, EC 2.5.1.17
   ATP + Cbl => Calomide + Triphosphate  (cytosol)
   Genes: SFU29296.1

21. Nicotinate-nucleotide:dimethylbenzimidazole phospho-D-ribosyltransferase, EC 2.4.2.21
   Nicotinate ribonucleotide + Dimethylbenzimidazole => H+ + Niacin + alpha-Ribazole 5'-phosphate  (cytosol)

22. alpha-ribazole 5-phosphate phosphatase, EC 3.1.3.73
   alpha-Ribazole 5'-phosphate + H2O => alpha-Ribazole + Phosphate  (cytosol)

23. 7(1)-hydroxychlorophyll-a:NAD+ oxidoreductase, EC 1.1.1.294
   NAD + 7(1)-Hydroxychlorophyll a => NADH + H+ + Chlorophyll b  (cytosol)